Methane metabolism in Methylacidiphilum infernorum (isolate V4)
Subsystem of Path2Models BMID000000142022, a genome-scale metabolic model of Methylacidiphilum infernorum (isolate V4). It holds 28 reactions and 64 genes.
The model assigns no subsystems; reactions are grouped by the KEGG pathway of their KEGG reaction, so a group may be only a fragment of its pathway. Arrows are two-way because the pipeline did not curate directions.

1. D-fructose-1,6-bisphosphate D-glyceraldehyde-3-phosphate-lyase (glycerone-phosphate-forming), EC 4.1.2.13
   D-fructofuranose 1,6-bisphosphate(4-) <=> D-glyceraldehyde 3-phosphate + glycerone phosphate  (intracellular)
   Genes: Minf_0287 or Minf_2129 or MetaCyc_GJEI_2172_MONOMER

2. ATP:D-fructose-6-phosphate 1-phosphotransferase, EC 2.7.1.11
   H(+) + D-fructofuranose 1,6-bisphosphate(4-) + ADP <=> ATP + beta-D-fructofuranose 6-phosphate(2-)  (intracellular)
   Genes: Minf_2122 or Minf_1359 or Minf_1684 or MetaCyc_GJEI_2165_MONOMER

3. D-Fructose-1,6-bisphosphate 1-phosphohydrolase, EC 3.1.3.11
   H2O + D-fructofuranose 1,6-bisphosphate(4-) <=> beta-D-fructofuranose 6-phosphate(2-) + phosphate  (intracellular)
   Genes: Minf_1359 or Minf_1684 or Minf_2122 or MetaCyc_GJEI_1386_MONOMER or MetaCyc_GJEI_1720_MONOMER

4. ATP:acetate phosphotransferase, EC 2.7.2.1, 2.7.2.15
   acetyl phosphate(2-) + ADP <=> acetate + ATP  (intracellular)
   Genes: Minf_0301 or MetaCyc_GJEI_308_MONOMER

5. Acetate:CoA ligase (AMP-forming), EC 6.2.1.1
   diphosphate(3-) + AMP + acetyl-CoA(4-) <=> CoA + acetate + ATP  (intracellular)
   Genes: Minf_0168

6. phosphate:oxaloacetate carboxy-lyase (adding phosphate;phosphoenolpyruvate-forming), EC 4.1.1.31
   H(+) + oxaloacetate + phosphate <=> CO(2) + H2O + phosphoenolpyruvate  (intracellular)
   Genes: Minf_1739 or Minf_0887

7. Formate:NAD+ oxidoreductase, EC 1.2.1.2
   formate + NAD(+) <=> NADH(2-) + CO(2)  (intracellular)
   Genes: Minf_1228 or Minf_1229 or Minf_1230 or Minf_1231 or Minf_1323 or MetaCyc_GJEI_521_MONOMER or MetaCyc_GJEI_1007_MONOMER or MetaCyc_GJEI_1254_MONOMER or MetaCyc_GJEI_1255_MONOMER or MetaCyc_GJEI_1256_MONOMER or MetaCyc_GJEI_1349_MONOMER

8. pyruvate:ferredoxin 2-oxidoreductase (CoA-acetylating), EC 1.2.7.-, 1.2.7.1
   H(+) + CO(2) + reduced ferredoxin + acetyl-CoA(4-) <=> CoA + oxidized ferredoxin + pyruvate  (intracellular)
   Genes: Minf_0069 or Minf_1002 or Minf_1003 or Minf_1005 or Minf_1006 or Minf_1201 or Minf_2386

9. ATP:pyruvate,water phosphotransferase, EC 2.7.9.2
   H2O + pyruvate + ATP <=> 2 H(+) + AMP + phosphoenolpyruvate + phosphate  (intracellular)
   Genes: Minf_0020 or Minf_0082 or MetaCyc_GJEI_21_MONOMER or MetaCyc_GJEI_1621_MONOMER

10. 2-phospho-D-glycerate hydro-lyase (phosphoenolpyruvate-forming), EC 4.2.1.11
   H2O + phosphoenolpyruvate <=> 2-phospho-D-glycerate  (intracellular)
   Genes: Minf_0312 or MetaCyc_GJEI_319_MONOMER

11. 2-Phospho-D-glycerate 2,3-phosphomutase, EC 5.4.2.1, 5.4.2.4
   3-phospho-D-glycerate <=> 2-phospho-D-glycerate  (intracellular)
   Genes: Minf_0600 or Minf_1259 or MetaCyc_GJEI_609_MONOMER or MetaCyc_GJEI_1284_MONOMER

12. ATP:(R)-glycerate 2-phosphotransferase, EC 2.7.1.165, 2.7.1.31
   H(+) + 2-phospho-D-glycerate + ADP <=> D-glycerate + ATP  (intracellular)

13. (2R)-O-phospho-3-sulfolactate sulfo-lyase, EC 4.4.1.19
   (2R)-2-O-phosphonato-3-sulfonatolactate(4-) <=> phosphoenolpyruvate + HSO(3)(-)  (intracellular)
   Genes: MetaCyc_GJEI_1122_MONOMER

14. formate:NADP+ oxidoreductase, EC 1.2.1.2, 1.2.1.43
   formate + NADP(+) <=> CO(2) + NADPH  (intracellular)
   Genes: Minf_1228 or Minf_1229 or Minf_1230 or Minf_1231 or Minf_1323 or MetaCyc_GJEI_1007_MONOMER or MetaCyc_GJEI_1349_MONOMER

15. (S)-malate:NAD+ oxidoreductase, EC 1.1.1.299, 1.1.1.37, 1.1.1.38
   H(+) + NADH(2-) + oxaloacetate <=> NAD(+) + (S)-malate  (intracellular)
   Genes: Minf_1373

16. 3-Phospho-D-glycerate:NAD+ 2-oxidoreductase, EC 1.1.1.95
   H(+) + NADH(2-) + 3-phospho-hydroxypyruvate <=> 3-phospho-D-glycerate + NAD(+)  (intracellular)
   Genes: Minf_1255 or MetaCyc_GJEI_1280_MONOMER

17. Methane,NADH:oxygen oxidoreductase (hydroxylating), EC 1.14.13.25
   H(+) + NADH(2-) + dioxygen + methane <=> methanol + H2O + NAD(+)  (intracellular)
   Genes: Minf_1500 or Minf_1506 or Minf_1507 or Minf_1508 or Minf_1509 or Minf_1510 or Minf_1511 or Minf_1589 or Minf_1590

18. methanol:NAD+ oxidoreductase, EC 1.1.1.244
   H(+) + NADH(2-) + formaldehyde <=> methanol + NAD(+)  (intracellular)
   Genes: Minf_2274 or MetaCyc_GJEI_1014_MONOMER

19. Methanol:oxygen oxidereductase, EC 1.1.3.13
   hydrogen peroxide + formaldehyde <=> methanol + dioxygen  (intracellular)
   Genes: Minf_2274

20. methanol:ferricytochrome-c oxidoreductase, EC 1.1.2.7
   2 H(+) + 2 ferrocytochrome c + formaldehyde <=> methanol + 2 ferricytochrome c  (intracellular)
   Genes: Minf_2274

21. methylamine:amicyanin oxidoreductase (deaminating), EC 1.4.9.1
   NH4(+) + a reduced amicyanin + formaldehyde <=> Amicyanin + H2O + methylammonium  (intracellular)
   Genes: Minf_1997 or Minf_2000

22. O-phospho-L-serine phosphohydrolase, EC 3.1.3.2, 3.1.3.26, 3.1.3.3, 3.1.3.8
   H2O + O-phospho-L-serine <=> L-serine + phosphate  (intracellular)

23. L-Serine:glyoxylate aminotransferase, EC 2.6.1.45
   L-serine + glyoxylate <=> glycine + 3-hydroxypyruvate  (intracellular)
   Genes: Minf_1332

24. 5,10-Methylenetetrahydrofolate:glycine hydroxymethyltransferase, EC 2.1.2.1
   (6R)-5,10-methylenetetrahydrofolate + H2O + glycine <=> L-serine + (6S)-5,6,7,8-tetrahydrofolate  (intracellular)
   Genes: Minf_2167 or MetaCyc_GJEI_1703_MONOMER

25. 3-Phosphoserine:2-oxoglutarate aminotransferase, EC 2.6.1.52
   2-oxoglutarate + O-phospho-L-serine <=> 3-phospho-hydroxypyruvate + L-glutamate  (intracellular)

26. acetyl-CoA:phosphate acetyltransferase, EC 2.3.1.8
   CoA + acetyl phosphate(2-) <=> acetyl-CoA(4-) + phosphate  (intracellular)

27. S-(hydroxymethyl)glutathione synthase, EC 4.4.1.22
   formaldehyde + glutathione <=> S-(hydroxymethyl)glutathione(1-)  (intracellular)

28. Hydrogen:Coenzyme F420 oxidoreductase, EC 1.12.98.1
   H(+) + reduced coenzyme F420 <=> H(+) + coenzyme gamma-F420-2(4-) + H2  (intracellular)
   Genes: MetaCyc_GJEI_2435_MONOMER or MetaCyc_GJEI_2436_MONOMER

Genes: Minf_0287, Minf_2129, MetaCyc_GJEI_2172_MONOMER, Minf_0312, MetaCyc_GJEI_319_MONOMER, Minf_0600, Minf_1259, MetaCyc_GJEI_609_MONOMER, MetaCyc_GJEI_1284_MONOMER, Minf_2122, Minf_1359, Minf_1684, MetaCyc_GJEI_2165_MONOMER, MetaCyc_GJEI_1386_MONOMER, MetaCyc_GJEI_1720_MONOMER, Minf_0168, Minf_1373, Minf_1332, Minf_1255, MetaCyc_GJEI_1280_MONOMER, Minf_0301, MetaCyc_GJEI_308_MONOMER, Minf_1739, Minf_0887, Minf_0020, Minf_0082, MetaCyc_GJEI_21_MONOMER, MetaCyc_GJEI_1621_MONOMER, Minf_1228, Minf_1229, Minf_1230, Minf_1231, Minf_1323, MetaCyc_GJEI_521_MONOMER, MetaCyc_GJEI_1007_MONOMER, MetaCyc_GJEI_1254_MONOMER, MetaCyc_GJEI_1255_MONOMER, MetaCyc_GJEI_1256_MONOMER, MetaCyc_GJEI_1349_MONOMER, Minf_1997, Minf_2000, Minf_1500, Minf_1506, Minf_1507, Minf_1508, Minf_1509, Minf_1510, Minf_1511, Minf_1589, Minf_1590, Minf_2274, MetaCyc_GJEI_1014_MONOMER, Minf_2167, MetaCyc_GJEI_1703_MONOMER, Minf_0069, Minf_1002, Minf_1003, Minf_1005, Minf_1006, Minf_1201, Minf_2386, MetaCyc_GJEI_1122_MONOMER, MetaCyc_GJEI_2435_MONOMER, MetaCyc_GJEI_2436_MONOMER